Biosynthesis of cofactors - Amycolatopsis mediterranei S699 (part 1 of 2)
KEGG pathway amm01240
Organism: Amycolatopsis mediterranei S699 (Prokaryotes > Bacteria > Actinomycetota > Amycolatopsis)
Derived from the reference map by orthology, which does not show that the pathway is active here.
Class: Pathway map

## Heme biosynthesis, plants and bacteria, glutamate => heme (module M00121, complete in this genome)
Step 1: L-Glutamate => L-Glutamyl-tRNA(Glu). tRNA(Glu) + L-Glutamate + ATP <=> L-Glutamyl-tRNA(Glu) + Diphosphate + AMP (R05578, EC 6.1.1.17). Catalysed by glutamyl-tRNA synthetase: gltX (AMES_4087).
Step 2: L-Glutamyl-tRNA(Glu) => (S)-4-Amino-5-oxopentanoate. L-Glutamyl-tRNA(Glu) + NADPH + H+ <=> (S)-4-Amino-5-oxopentanoate + tRNA(Glu) + NADP+ (R04109, EC 1.2.1.70). Catalysed by glutamyl-tRNA reductase: hemA (AMES_0479).
Step 3: (S)-4-Amino-5-oxopentanoate => 5-Aminolevulinate. 5-Aminolevulinate <=> (S)-4-Amino-5-oxopentanoate (R02272, EC 5.4.3.8). Catalysed by glutamate-1-semialdehyde 2,1-aminomutase: hemL (AMES_0493), hemL (AMES_0558).
Step 4: 5-Aminolevulinate => Porphobilinogen. 2 5-Aminolevulinate <=> Porphobilinogen + 2 H2O (R00036, EC 4.2.1.24). Catalysed by porphobilinogen synthase: hemB (AMES_0484).
Step 5: Porphobilinogen => Hydroxymethylbilane. 4 Porphobilinogen + H2O <=> Hydroxymethylbilane + 4 Ammonia (R00084, EC 2.5.1.61). Catalysed by hydroxymethylbilane synthase: hemC (AMES_0480).
Step 6: Hydroxymethylbilane => Uroporphyrinogen III. Hydroxymethylbilane <=> Uroporphyrinogen III + H2O (R03165, EC 4.2.1.75). Catalysed by uroporphyrinogen-III synthase: hemD (AMES_1119), hemD (AMES_1124); uroporphyrinogen III methyltransferase / synthase: hemD (AMES_0481).
Step 7: Uroporphyrinogen III => Coproporphyrinogen III. Uroporphyrinogen III <=> Coproporphyrinogen III + 4 CO2 (R03197, EC 4.1.1.37). Catalysed by uroporphyrinogen decarboxylase: hemE (AMES_2615).
Step 8: Coproporphyrinogen III => Protoporphyrinogen IX. Coproporphyrinogen III + Oxygen <=> Protoporphyrinogen IX + 2 CO2 + 2 H2O (R03220, EC 1.3.3.3). Catalysed by coproporphyrinogen III oxidase: hemF (AMES_2760).
Step 9: Protoporphyrinogen IX => Protoporphyrin. Protoporphyrinogen IX + 3 Oxygen <=> Protoporphyrin + 3 Hydrogen peroxide (R03222, EC 1.3.3.4). Catalysed by protoporphyrinogen/coproporphyrinogen III oxidase: hemY (AMES_2616). Alternatively: Protoporphyrinogen IX + 3 Quinone <=> Protoporphyrin + 3 Hydroquinone (R09489, EC 1.3.5.3). Catalysed by menaquinone-dependent protoporphyrinogen oxidase: hemG (AMES_4107).
Step 10: Protoporphyrin => Heme. Protoporphyrin + Fe2+ <=> Heme + 2 H+ (R00310, EC 4.98.1.1). Catalysed by protoporphyrin/coproporphyrin ferrochelatase: hemH (AMES_4878).

## Cobalamin biosynthesis, cobyrinate a,c-diamide => cobalamin (module M00122, complete in this genome)
Step 1: Cob(II)yrinate a,c diamide => Adenosyl cobyrinate a,c diamide. 2 ATP + 2 Cob(II)yrinate a,c diamide + [Reduced NADPH---hemoprotein reductase] <=> 2 Triphosphate + 2 Adenosyl cobyrinate a,c diamide + [Oxidized NADPH---hemoprotein reductase] (R12184, EC 2.5.1.17). Catalysed by cob(I)alamin adenosyltransferase: AMES_7655; cob(I)alamin adenosyltransferase: cobO (AMES_6945).
Step 2: Adenosyl cobyrinate a,c diamide => Adenosyl cobyrinate hexaamide. Adenosyl cobyrinate a,c diamide + 4 L-Glutamine + 4 ATP + 4 H2O <=> Adenosyl cobyrinate hexaamide + 4 L-Glutamate + 4 Orthophosphate + 4 ADP (R05225, EC 6.3.5.10). Catalysed by adenosylcobyric acid synthase: cobQ (AMES_6936).
Step 3: Adenosyl cobyrinate hexaamide => Adenosyl cobinamide. ATP + Adenosyl cobyrinate hexaamide + (R)-1-Aminopropan-2-ol <=> ADP + Orthophosphate + Adenosyl cobinamide (R07302, EC 6.3.1.10). Catalysed by adenosylcobinamide-phosphate synthase: cobD (AMES_1158), cobD (AMES_6937).
Step 4: Adenosyl cobinamide => Adenosyl cobinamide phosphate. Adenosyl cobinamide + ATP <=> Adenosyl cobinamide phosphate + ADP (R05221, EC 2.7.1.156). Catalysed by adenosylcobinamide kinase / adenosylcobinamide-phosphate guanylyltransferase: cobP (AMES_6938). Alternatively: Adenosyl cobinamide + GTP <=> Adenosyl cobinamide phosphate + GDP (R06558, EC 2.7.1.156). Catalysed by adenosylcobinamide kinase / adenosylcobinamide-phosphate guanylyltransferase: cobP.
* Alternative to steps 3-4: Adenosyl cobyrinate hexaamide => Adenosyl cobinamide phosphate. Adenosyl cobyrinate hexaamide + D-1-Aminopropan-2-ol O-phosphate + ATP <=> Adenosyl cobinamide phosphate + ADP + Orthophosphate (R06529, EC 6.3.1.10). Catalysed by adenosylcobinamide-phosphate synthase: cobD.
Step 5: Adenosyl cobinamide phosphate => Adenosine-GDP-cobinamide. Adenosyl cobinamide phosphate + GTP <=> Adenosine-GDP-cobinamide + Diphosphate (R05222, EC 2.7.7.62). Catalysed by adenosylcobinamide kinase / adenosylcobinamide-phosphate guanylyltransferase: cobP.
Step 6: New starting compound: Dimethylbenzimidazole => N1-(5-Phospho-alpha-D-ribosyl)-5,6-dimethylbenzimidazole. Nicotinate D-ribonucleotide + Dimethylbenzimidazole <=> Nicotinate + N1-(5-Phospho-alpha-D-ribosyl)-5,6-dimethylbenzimidazole + H+ (R04148, EC 2.4.2.21). Catalysed by nicotinate-nucleotide--dimethylbenzimidazole phosphoribosyltransferase: cobU (AMES_2160), cobU (AMES_6939).
Step 7: N1-(5-Phospho-alpha-D-ribosyl)-5,6-dimethylbenzimidazole => alpha-Ribazole. N1-(5-Phospho-alpha-D-ribosyl)-5,6-dimethylbenzimidazole + H2O <=> alpha-Ribazole + Orthophosphate (R04594, EC 3.1.3.73). Catalysed by ribonuclease H / adenosylcobalamin/alpha-ribazole phosphatase: AMES_1167.
Step 8: Adenosine-GDP-cobinamide + alpha-Ribazole => Cobamide coenzyme. Cobamide coenzyme + GMP <=> Adenosine-GDP-cobinamide + alpha-Ribazole (R05223, EC 2.7.8.26). Catalysed by adenosylcobinamide-GDP ribazoletransferase: cobS (AMES_6940).

## Heme biosynthesis, bacteria, glutamyl-tRNA => coproporphyrin III => heme (module M00926, complete in this genome)
Step 1: L-Glutamyl-tRNA(Glu) => (S)-4-Amino-5-oxopentanoate. Reaction R04109 (hemA), as in step 2 of module M00121.
Step 2: (S)-4-Amino-5-oxopentanoate => 5-Aminolevulinate. Reaction R02272 (hemL), as in step 3 of module M00121.
Step 3: 5-Aminolevulinate => Porphobilinogen. Reaction R00036 (hemB), as in step 4 of module M00121.
Step 4: Porphobilinogen => Hydroxymethylbilane. Reaction R00084 (hemC), as in step 5 of module M00121.
Step 5: Hydroxymethylbilane => Uroporphyrinogen III. Reaction R03165 (hemD), as in step 6 of module M00121.
Step 6: Uroporphyrinogen III => Coproporphyrinogen III. Reaction R03197 (hemE), as in step 7 of module M00121.
Step 7: Coproporphyrinogen III => Coproporphyrin III. Coproporphyrinogen III + 3 Oxygen <=> Coproporphyrin III + 3 Hydrogen peroxide (R04178, EC 1.3.3.15). Catalysed by protoporphyrinogen/coproporphyrinogen III oxidase: hemY.
Step 8: Coproporphyrin III => Fe-coproporphyrin III. Fe-coproporphyrin III + 2 H+ <=> Coproporphyrin III + Fe2+ (R11329, EC 4.99.1.9). Catalysed by protoporphyrin/coproporphyrin ferrochelatase: hemH.
Step 9: Fe-coproporphyrin III => Heme. Fe-coproporphyrin III + 2 Hydrogen peroxide <=> Heme + 2 CO2 + 4 H2O (R11522, EC 1.3.98.5). Catalysed by hydrogen peroxide-dependent heme synthase: AMES_2617.

## Siroheme biosynthesis, glutamyl-tRNA => siroheme (module M00846, complete in this genome)
Step 1: L-Glutamyl-tRNA(Glu) => (S)-4-Amino-5-oxopentanoate. Reaction R04109 (hemA), as in step 2 of module M00121.
Step 2: (S)-4-Amino-5-oxopentanoate => 5-Aminolevulinate. Reaction R02272 (hemL), as in step 3 of module M00121.
Step 3: 5-Aminolevulinate => Porphobilinogen. Reaction R00036 (hemB), as in step 4 of module M00121.
Step 4: Porphobilinogen => Hydroxymethylbilane. Reaction R00084 (hemC), as in step 5 of module M00121.
Step 5: Hydroxymethylbilane => Uroporphyrinogen III. Reaction R03165 (hemD), as in step 6 of module M00121.
Step 6: Uroporphyrinogen III => Precorrin 2. 2 S-Adenosyl-L-methionine + Uroporphyrinogen III <=> 2 S-Adenosyl-L-homocysteine + Precorrin 2 (R03194, EC 2.1.1.107). Catalysed by uroporphyrin-III C-methyltransferase / precorrin-2 dehydrogenase / sirohydrochlorin ferrochelatase: cysG (AMES_4940); uroporphyrinogen III methyltransferase / synthase: hemD.
Step 7: Precorrin 2 => Sirohydrochlorin. Precorrin 2 + NAD+ <=> Sirohydrochlorin + NADH + H+ (R03947, EC 1.3.1.76). Catalysed by uroporphyrin-III C-methyltransferase / precorrin-2 dehydrogenase / sirohydrochlorin ferrochelatase: cysG.
Step 8: Sirohydrochlorin => Siroheme. Siroheme + 2 H+ <=> Fe2+ + Sirohydrochlorin (R02864, EC 4.99.1.4). Catalysed by uroporphyrin-III C-methyltransferase / precorrin-2 dehydrogenase / sirohydrochlorin ferrochelatase: cysG.

## Tetrahydrofolate biosynthesis, GTP => THF (module M00126, complete in this genome)
Step 1: GTP => Formamidopyrimidine nucleoside triphosphate. GTP + H2O <=> Formamidopyrimidine nucleoside triphosphate (R00428, EC 3.5.4.16). Catalysed by GTP cyclohydrolase IA: folE (AMES_4330), folE (AMES_8614).
Step 2: Formamidopyrimidine nucleoside triphosphate => 2,5-Diaminopyrimidine nucleoside triphosphate. Formamidopyrimidine nucleoside triphosphate + H2O <=> 2,5-Diaminopyrimidine nucleoside triphosphate + Formate (R05046, EC 3.5.4.16). Catalysed by GTP cyclohydrolase IA: folE.
Step 3: 2,5-Diaminopyrimidine nucleoside triphosphate <=> 2,5-Diamino-6-(5'-triphosphoryl-3',4'-trihydroxy-2'-oxopentyl)-amino-4-oxopyrimidine (R05048, EC 3.5.4.16). Catalysed by GTP cyclohydrolase IA: folE.
Step 4: 2,5-Diamino-6-(5'-triphosphoryl-3',4'-trihydroxy-2'-oxopentyl)-amino-4-oxopyrimidine => 7,8-Dihydroneopterin 3'-triphosphate. 7,8-Dihydroneopterin 3'-triphosphate + H2O <=> 2,5-Diamino-6-(5'-triphosphoryl-3',4'-trihydroxy-2'-oxopentyl)-amino-4-oxopyrimidine (R04639, EC 3.5.4.16). Catalysed by GTP cyclohydrolase IA: folE.
Step 5: 7,8-Dihydroneopterin 3'-triphosphate => Dihydroneopterin phosphate. Reaction R04638. No gene is listed for this step.
Step 6: Dihydroneopterin phosphate => 7,8-Dihydroneopterin. Reaction R04621. No gene is listed for this step.
* Alternative to steps 5-6: 7,8-Dihydroneopterin 3'-triphosphate => 7,8-Dihydroneopterin. 7,8-Dihydroneopterin 3'-triphosphate + 3 H2O <=> 7,8-Dihydroneopterin + 3 Orthophosphate (R04620, EC 3.1.3.1). Catalysed by alkaline phosphatase: phoA (AMES_2740); alkaline phosphatase D: phoD (AMES_1519), phoD (AMES_6616).
Step 7: 7,8-Dihydroneopterin => 6-(Hydroxymethyl)-7,8-dihydropterin. 7,8-Dihydroneopterin <=> Glycolaldehyde + 6-(Hydroxymethyl)-7,8-dihydropterin (R03504, EC 4.1.2.25). Catalysed by 7,8-dihydroneopterin aldolase/epimerase/oxygenase: folB (AMES_8612).
Step 8: 6-(Hydroxymethyl)-7,8-dihydropterin => 6-Hydroxymethyl-7,8-dihydropterin diphosphate. ATP + 6-(Hydroxymethyl)-7,8-dihydropterin <=> AMP + 6-Hydroxymethyl-7,8-dihydropterin diphosphate (R03503, EC 2.7.6.3). Catalysed by 2-amino-4-hydroxy-6-hydroxymethyldihydropteridine diphosphokinase: folK (AMES_8611).
Step 9: From the product of step 7: 6-(Hydroxymethyl)-7,8-dihydropterin => Dihydropteroate. 6-(Hydroxymethyl)-7,8-dihydropterin + 4-Aminobenzoate <=> Dihydropteroate + H2O (R03066, EC 2.5.1.15). Catalysed by dihydropteroate synthase: folP (AMES_1346), folP (AMES_3835), folP (AMES_7098), folP (AMES_7521), folP (AMES_8613).
Step 10: From the product of step 8: 6-Hydroxymethyl-7,8-dihydropterin diphosphate => Dihydropteroate. 6-Hydroxymethyl-7,8-dihydropterin diphosphate + 4-Aminobenzoate <=> Diphosphate + Dihydropteroate (R03067, EC 2.5.1.15). Catalysed by dihydropteroate synthase: folP.
Step 11: Dihydropteroate => Dihydrofolate. ATP + Dihydropteroate + L-Glutamate <=> ADP + Orthophosphate + Dihydrofolate (R02237, EC 6.3.2.12, 6.3.2.17). Catalysed by dihydrofolate synthase / folylpolyglutamate synthase: AMES_6619.
Step 12: Dihydrofolate <=> Tetrahydrofolate. Tetrahydrofolate + NAD+ <=> Dihydrofolate + NADH + H+ (R00936, EC 1.5.1.3). Catalysed by dihydrofolate reductase: folA (AMES_4060). Alternatively: Tetrahydrofolate + NADP+ <=> Dihydrofolate + NADPH + H+ (R00939, EC 1.5.1.3). Catalysed by dihydrofolate reductase: folA.

## Pyrimidine ribonucleotide biosynthesis, UMP => UDP/UTP,CDP/CTP (module M00052, complete in this genome)
Step 1: UMP <=> UDP. ATP + UMP <=> ADP + UDP (R00158, EC 2.7.4.22). Catalysed by uridylate kinase: pyrH (AMES_1960).
Step 2: UDP <=> UTP. ATP + UDP <=> ADP + UTP (R00156, EC 2.7.4.6). Catalysed by nucleoside-diphosphate kinase: ndk (AMES_6615).
Step 3: UTP => CTP. ATP + UTP + Ammonia <=> ADP + Orthophosphate + CTP (R00571, EC 6.3.4.2). Catalysed by CTP synthase: pyrG (AMES_5930). Alternatively: ATP + UTP + L-Glutamine + H2O <=> ADP + Orthophosphate + CTP + L-Glutamate (R00573, EC 6.3.4.2). Catalysed by CTP synthase: pyrG.
Step 4: CTP <=> CDP. ATP + CDP <=> ADP + CTP (R00570, EC 2.7.4.6). Catalysed by nucleoside-diphosphate kinase: ndk.

## NAD biosynthesis, aspartate => quinolinate => NAD (module M00115, complete in this genome)
Step 1: L-Aspartate => Iminoaspartate. L-Aspartate + Oxygen <=> Iminoaspartate + Hydrogen peroxide (R00481, EC 1.4.3.16). Catalysed by L-aspartate oxidase: nadB (AMES_2201).
Step 2: Iminoaspartate => Quinolinate. Quinolinate + 2 H2O + Orthophosphate <=> Iminoaspartate + Glycerone phosphate (R04292, EC 2.5.1.72). Catalysed by quinolinate synthase: nadA (AMES_2200).
Step 3: Quinolinate => Nicotinate D-ribonucleotide. Nicotinate D-ribonucleotide + Diphosphate + CO2 <=> Quinolinate + 5-Phospho-alpha-D-ribose 1-diphosphate (R03348, EC 2.4.2.19). Catalysed by nicotinate-nucleotide pyrophosphorylase (carboxylating): nadC (AMES_2202).
Step 4: Nicotinate D-ribonucleotide => Deamino-NAD+. ATP + Nicotinate D-ribonucleotide <=> Diphosphate + Deamino-NAD+ (R03005, EC 2.7.7.18). Catalysed by nicotinate-nucleotide adenylyltransferase: nadD (AMES_6596).
Step 5: Deamino-NAD+ => NAD+. ATP + Deamino-NAD+ + L-Glutamine + H2O <=> AMP + Diphosphate + NAD+ + L-Glutamate (R00257, EC 6.3.5.1). Catalysed by NAD+ synthase (glutamine-hydrolysing): AMES_1207.

## Pantothenate biosynthesis, valine/L-aspartate => pantothenate (module M00119, complete in this genome)
Step 1: L-Valine <=> 3-Methyl-2-oxobutanoic acid. L-Valine + 2-Oxoglutarate <=> 3-Methyl-2-oxobutanoic acid + L-Glutamate (R01214, EC 2.6.1.42). Catalysed by branched-chain amino acid aminotransferase: ilvE (AMES_2159), ilvE (AMES_4696).
Step 2: 3-Methyl-2-oxobutanoic acid => 2-Dehydropantoate. 5,10-Methylenetetrahydrofolate + 3-Methyl-2-oxobutanoic acid + H2O <=> Tetrahydrofolate + 2-Dehydropantoate (R01226, EC 2.1.2.11). Catalysed by 3-methyl-2-oxobutanoate hydroxymethyltransferase: panB (AMES_1202).
Step 3: 2-Dehydropantoate => (R)-Pantoate. (R)-Pantoate + NADP+ <=> 2-Dehydropantoate + NADPH + H+ (R02472, EC 1.1.1.169). Catalysed by 2-dehydropantoate 2-reductase: apbA (AMES_4521), AMES_6346, apbA (AMES_7159).
Step 4: New starting compound: L-Aspartate => beta-Alanine. L-Aspartate <=> beta-Alanine + CO2 (R00489, EC 4.1.1.11). Catalysed by aspartate 1-decarboxylase: panD (AMES_4973), panD (AMES_8604).
Step 5: (R)-Pantoate + beta-Alanine => Pantothenate. ATP + (R)-Pantoate + beta-Alanine <=> AMP + Diphosphate + Pantothenate (R02473, EC 6.3.2.1). Catalysed by pantoate--beta-alanine ligase: panC (AMES_8605).

## Coenzyme A biosynthesis, pantothenate => CoA (module M00120, complete in this genome)
Step 1: Pantothenate => D-4'-Phosphopantothenate. ATP + Pantothenate <=> ADP + D-4'-Phosphopantothenate (R03018, EC 2.7.1.33). Catalysed by type I pantothenate kinase: coaA (AMES_0175); type III pantothenate kinase: coaX (AMES_8603).
Step 2: D-4'-Phosphopantothenate => (R)-4'-Phosphopantothenoyl-L-cysteine. CTP + D-4'-Phosphopantothenate + L-Cysteine <=> CMP + Diphosphate + (R)-4'-Phosphopantothenoyl-L-cysteine (R04231, EC 6.3.2.5). Catalysed by phosphopantothenoylcysteine decarboxylase / phosphopantothenate---cysteine ligase: AMES_2729.
Step 3: (R)-4'-Phosphopantothenoyl-L-cysteine => Pantetheine 4'-phosphate. (R)-4'-Phosphopantothenoyl-L-cysteine <=> Pantetheine 4'-phosphate + CO2 (R03269, EC 4.1.1.36). Catalysed by phosphopantothenoylcysteine decarboxylase / phosphopantothenate---cysteine ligase: AMES_2729.
Step 4: Pantetheine 4'-phosphate => Dephospho-CoA. ATP + Pantetheine 4'-phosphate <=> Diphosphate + Dephospho-CoA (R03035, EC 2.7.7.3). Catalysed by pantetheine-phosphate adenylyltransferase: coaD (AMES_1776).
Step 5: Dephospho-CoA => CoA. ATP + Dephospho-CoA <=> ADP + CoA (R00130, EC 2.7.1.24). Catalysed by dephospho-CoA kinase: coaE (AMES_6034).

## Biotin biosynthesis, pimeloyl-ACP/CoA => biotin (module M00123, complete in this genome)
Step 1: Pimeloyl-[acyl-carrier protein] => 8-Amino-7-oxononanoate. Pimeloyl-[acyl-carrier protein] + L-Alanine <=> 8-Amino-7-oxononanoate + Acyl-carrier protein + CO2 (R10124, EC 2.3.1.47). Catalysed by 8-amino-7-oxononanoate synthase: bioF (AMES_2041).
Step 2: New starting compound: Pimeloyl-CoA => 8-Amino-7-oxononanoate. Pimeloyl-CoA + L-Alanine <=> 8-Amino-7-oxononanoate + CoA + CO2 (R03210, EC 2.3.1.47). Catalysed by 8-amino-7-oxononanoate synthase: bioF.
Step 3: 8-Amino-7-oxononanoate => 7,8-Diaminononanoate. S-Adenosyl-L-methionine + 8-Amino-7-oxononanoate <=> S-Adenosyl-4-methylthio-2-oxobutanoate + 7,8-Diaminononanoate (R03231, EC 2.6.1.62). Catalysed by adenosylmethionine---8-amino-7-oxononanoate aminotransferase: bioA (AMES_2191).
Step 4: 7,8-Diaminononanoate => Dethiobiotin. ATP + 7,8-Diaminononanoate + CO2 <=> ADP + Orthophosphate + Dethiobiotin (R03182, EC 6.3.3.3). Catalysed by dethiobiotin synthetase: bioD (AMES_2194).
Step 5: Dethiobiotin => Biotin. Dethiobiotin + Sulfur donor + 2 S-Adenosyl-L-methionine + 2 e- + 2 H+ <=> Biotin + 2 L-Methionine + 2 5'-Deoxyadenosine (R01078, EC 2.8.1.6). Catalysed by biotin synthase: bioB (AMES_2195).

## Adenine ribonucleotide biosynthesis, IMP => ADP,ATP (module M00049, complete in this genome)
Step 1: IMP => N6-(1,2-Dicarboxyethyl)-AMP. GTP + IMP + L-Aspartate <=> GDP + Orthophosphate + N6-(1,2-Dicarboxyethyl)-AMP (R01135, EC 6.3.4.4). Catalysed by adenylosuccinate synthase: purA (AMES_8961).
Step 2: N6-(1,2-Dicarboxyethyl)-AMP => AMP. N6-(1,2-Dicarboxyethyl)-AMP <=> Fumarate + AMP (R01083, EC 4.3.2.2). Catalysed by adenylosuccinate lyase: purB (AMES_8930).
Step 3: AMP => ADP. ATP + AMP <=> 2 ADP (R00127, EC 2.7.4.3). Catalysed by adenylate kinase: adk (AMES_0698).
Step 4: ADP => ATP. ATP + NDP <=> ADP + Nucleoside triphosphate (R00331, EC 2.7.4.6). Catalysed by nucleoside-diphosphate kinase: ndk.

## Lipoic acid biosynthesis, plants and bacteria, octanoyl-ACP => dihydrolipoyl-E2/H (module M00881, complete in this genome)
Step 1: Octanoyl-[acp] => [Lipoyl-carrier protein E2]-N6-octanoyl-L-lysine. Octanoyl-[acp] + Lipoyl-carrier protein E2 <=> [Lipoyl-carrier protein E2]-N6-octanoyl-L-lysine + Acyl-carrier protein (R12427, EC 2.3.1.181). Catalysed by lipoyl(octanoyl) transferase: lipB (AMES_2145).
Step 2: [Lipoyl-carrier protein E2]-N6-octanoyl-L-lysine => Enzyme N6-(dihydrolipoyl)lysine. [Lipoyl-carrier protein E2]-N6-octanoyl-L-lysine + [Fe-S] cluster scaffold protein carrying a [4Fe-4S]2+ cluster + 2 S-Adenosyl-L-methionine + 2 Reduced [2Fe-2S] ferredoxin + 8 H+ <=> Enzyme N6-(dihydrolipoyl)lysine + [Fe-S] cluster scaffold protein + 2 Hydrogen sulfide + 4 Fe2+ + 2 L-Methionine + 2 5'-Deoxyadenosine + 2 Oxidized [2Fe-2S] ferredoxin (R12423, EC 2.8.1.8). Catalysed by lipoyl synthase: lipA (AMES_1804), lipA (AMES_2140).
Step 3: From the substrate of step 1: Octanoyl-[acp] => [Glycine cleavage system H]-N6-octanoyl-L-lysine. Octanoyl-[acp] + Glycine cleavage system H <=> [Glycine cleavage system H]-N6-octanoyl-L-lysine + Acyl-carrier protein (R12428, EC 2.3.1.181). Catalysed by lipoyl(octanoyl) transferase: lipB.
Step 4: [Glycine cleavage system H]-N6-octanoyl-L-lysine => Dihydrolipoylprotein. [Glycine cleavage system H]-N6-octanoyl-L-lysine + [Fe-S] cluster scaffold protein carrying a [4Fe-4S]2+ cluster + 2 S-Adenosyl-L-methionine + 2 Reduced [2Fe-2S] ferredoxin + 8 H+ <=> Dihydrolipoylprotein + [Fe-S] cluster scaffold protein + 2 Hydrogen sulfide + 4 Fe2+ + 2 L-Methionine + 2 5'-Deoxyadenosine + 2 Oxidized [2Fe-2S] ferredoxin (R12424, EC 2.8.1.8). Catalysed by lipoyl synthase: lipA.

## Glutathione biosynthesis, glutamate => glutathione (module M00118, complete in this genome)
Step 1: L-Glutamate => gamma-L-Glutamyl-L-cysteine. ATP + L-Glutamate + L-Cysteine <=> ADP + Orthophosphate + gamma-L-Glutamyl-L-cysteine (R00894, EC 6.3.2.2). Catalysed by glutamate---cysteine ligase: gshA (AMES_4905).
Step 2: gamma-L-Glutamyl-L-cysteine => Glutathione. ATP + gamma-L-Glutamyl-L-cysteine + Glycine <=> ADP + Orthophosphate + Glutathione (R00497, EC 6.3.2.3). Catalysed by glutathione synthase: gshB (AMES_7161).

## Cobalamin biosynthesis, aerobic, uroporphyrinogen III => precorrin 2 => cobyrinate a,c-diamide (module M00925, partly present)
Step 1: Uroporphyrinogen III => Precorrin 2. Reaction R03194 (cysG, hemD), as in step 6 of module M00846.
Step 2: Precorrin 2 => Precorrin 3A. S-Adenosyl-L-methionine + Precorrin 2 <=> S-Adenosyl-L-homocysteine + Precorrin 3A + H+ (R03948, EC 2.1.1.130). Catalysed by precorrin-2 C20-methyltransferase / precorrin-3B C17-methyltransferase: cobI (AMES_6953).
Step 3: Precorrin 3A => Precorrin 3B. Precorrin 3A + Oxygen + NADH + H+ <=> Precorrin 3B + NAD+ + H2O (R05217, EC 1.14.13.83). Catalysed by precorrin-3B synthase: cobG (AMES_6955).
Step 4: Precorrin 3B => Precorrin 4. S-Adenosyl-L-methionine + Precorrin 3B <=> S-Adenosyl-L-homocysteine + Precorrin 4 (R05180, EC 2.1.1.131). Catalysed by precorrin-2 C20-methyltransferase / precorrin-3B C17-methyltransferase: cobI.
Step 5: Precorrin 4 => Precorrin 5. S-Adenosyl-L-methionine + Precorrin 4 <=> S-Adenosyl-L-homocysteine + Precorrin 5 (R05181, EC 2.1.1.133). Catalysed by precorrin-4/cobalt-precorrin-4 C11-methyltransferase: cobM (AMES_6948).
Step 6: Precorrin 5 => Precorrin 6X. Precorrin 6X + Acetate + S-Adenosyl-L-homocysteine <=> Precorrin 5 + S-Adenosyl-L-methionine + H2O (R05219, EC 2.1.1.152). Catalysed by precorrin-6A synthase: cobF (AMES_6793).
Step 7: Precorrin 6X => Precorrin 6Y. Precorrin 6Y + NADP+ <=> Precorrin 6X + NADPH + H+ (R05150, EC 1.3.1.54). Catalysed by precorrin-6A/cobalt-precorrin-6A reductase: cobK (AMES_6950).
Step 8: Precorrin 6Y => Precorrin 8X. 2 S-Adenosyl-L-methionine + Precorrin 6Y <=> 2 S-Adenosyl-L-homocysteine + Precorrin 8X + CO2 (R05149, EC 2.1.1.132). Catalysed by precorrin-6B C5,15-methyltransferase / cobalt-precorrin-6B C5,C15-methyltransferase: cobL (AMES_6947).
Step 9: Precorrin 8X <=> Hydrogenobyrinate (R05177, EC 5.4.99.61). Catalysed by precorrin-8X/cobalt-precorrin-8 methylmutase: cobH (AMES_6954).
Step 10: Hydrogenobyrinate => Hydrogenobyrinate a,c diamide. Hydrogenobyrinate + 2 L-Glutamine + 2 ATP + 2 H2O <=> Hydrogenobyrinate a,c diamide + 2 Orthophosphate + 2 L-Glutamate + 2 ADP (R05224, EC 6.3.5.9). Catalysed by cobyrinic acid a,c-diamide synthase: cobB (AMES_6944).
Step 11: Hydrogenobyrinate a,c diamide => Cob(II)yrinate a,c diamide. Hydrogenobyrinate a,c diamide + Cobalt ion + ATP + H2O <=> Cob(II)yrinate a,c diamide + Orthophosphate + ADP + H+ (R05227, EC 6.6.1.2). Catalysed by cobaltochelatase CobN: cobN (AMES_6961).

## Riboflavin biosynthesis, plants and bacteria, GTP => riboflavin/FMN/FAD (module M00125, partly present)
Step 1: GTP => 2,5-Diamino-6-(5-phospho-D-ribosylamino)pyrimidin-4(3H)-one. GTP + 4 H2O <=> Formate + 2,5-Diamino-6-(5-phospho-D-ribosylamino)pyrimidin-4(3H)-one + 2 Orthophosphate (R00425, EC 3.5.4.25). Catalysed by GTP cyclohydrolase II: ribA (AMES_3302), ribA (AMES_5193), ribA (AMES_8217), AMES_8956; 3,4-dihydroxy 2-butanone 4-phosphate synthase / GTP cyclohydrolase II: ribA (AMES_8217), ribA (AMES_2745).
Step 2: 2,5-Diamino-6-(5-phospho-D-ribosylamino)pyrimidin-4(3H)-one => 5-Amino-6-(5'-phosphoribosylamino)uracil. Reaction R03459. No gene is listed for this step.
Step 3: 5-Amino-6-(5'-phosphoribosylamino)uracil => 5-Amino-6-(5'-phospho-D-ribitylamino)uracil. Reaction R03458. No gene is listed for this step.
Step 4: 5-Amino-6-(5'-phospho-D-ribitylamino)uracil => 5-Amino-6-(1-D-ribitylamino)uracil. Reaction R07280. No gene is listed for this step.
